iRJ1321_auto (svooss/iSO1949_N_oceanica-GEM): Carbohydrate metabolism: Propanoate metabolism
Organism: an organism or community that the file does not name
5 reactions and 15 genes.

1. methylmalonyl-coa carboxytransferase (NanoG0529), EC 2.1.3.1
   Pyruvate + (S)-Methylmalonyl-coenzyme A <=> Oxaloacetate + Propionyl-CoA  (mitochondrion)
   Genes: Naga_100228g7

2. alcohol dehydrogenase (NanoG0530), EC 1.1.1.1
   NAD+ + Propane-1-ol <=> H+ + Reduced nicotinamide adenine dinucleotide + Propanal  (cytoplasm)
   Genes: Naga_100002g151 or Naga_100049g35 or Naga_101811g1 or Naga_102303g1 or Naga_102381g1 or Naga_102909g1 or Naga_103117g1 or Naga_100061g29 or Naga_100017g10

3. methylisocitrate lyase (NanoG0531), EC 4.1.3.30
   (2S,3R)-3-Hydroxybutane-1,2,3-tricarboxylate <=> Succinate + Pyruvate  (chloroplast)
   Genes: Naga_100014g20

4. succinate---coa ligase (adp-forming) (NanoG0533), EC 6.2.1.5
   Adenosine 5-diphosphate + Orthophosphate + Succinyl coenzyme A => Adenosine 5-triphosphate + CoA + Succinate  (mitochondrion)
   Genes: Naga_100047g7 or Naga_100031g28 or Naga_100024g24

5. 1-aminocyclopropane-1-carboxylate deaminase (NanoG0534), EC 3.5.99.7
   H2O + 1-Aminocyclopropane-1-carboxylate => Ammonia + H+ + 2-Oxobutanoate  (mitochondrion)
   Genes: Naga_100075g23

Genes: Naga_100228g7, Naga_100002g151, Naga_100049g35, Naga_101811g1, Naga_102303g1, Naga_102381g1, Naga_102909g1, Naga_103117g1, Naga_100061g29, Naga_100017g10, Naga_100014g20, Naga_100047g7, Naga_100031g28, Naga_100024g24, Naga_100075g23